Cysteine Biosynthesis (SMP0398000)

Organism: Escherichia coli O157:H7 str. EC4115
Category: Metabolite Pathway / Metabolic

Summary:
The pathway of cysteine biosynthesis is a two-step conversion starting from L-serine and yielding L-cysteine. L-serine biosynthesis is shown for context. L-cysteine can also be synthesized from sulfate derivatives. The process through L-serine involves a serine acetyltransferase that produces a O-acetylserine which reacts together with hydrogen sulfide through a cysteine synthase complex in order to produce L-cysteine and acetic acid. Hydrogen sulfide is produced from a sulfate. Sulfate reacts with sulfate adenylyltransferase to produce adenosine phosphosulfate. This compound in turn is phosphorylated through a adenylyl-sulfate kinase into a phosphoadenosine phosphosulfate which in turn reacts with a phosphoadenosine phosphosulfate reductase to produce a sulfite. The sulfite reacts with a sulfite reductase to produce the hydrogen sulfide. This pathway shows the second step of cysteine biosynthesis (at genetic level). Both cysteine synthase isozymes undergo the positive control by the cysteine-responsive transcription factor CysB. Only cysteine synthase A (CysK) forms a complex with serine acetyltransferase and it is the only cysteine synthase that is required for cell viability with cysteine-free medium. Cysteine synthases may also work as the sulfur scavenging systemfor sulfur starvation by taking sulfur off of L-cysteine.

References:
PMID 3017965, PMID 9278503, PMID 16738553, PMID 3518706, PMID 8706854, PMID 8905232, PMID 2997734, PMID 7610040, PMID 3309158, PMID 2108679, PMID 8041620, PMID 2188958, PMID 9205837, PMID 3062311, PMID 3290198, PMID 2550423, PMID 2670946, PMID 1316900